KB1 (AGStecher/OMM12-Resource): UMP biosynthesis III
Organism: Enterococcus faecalis
8 reactions and 6 genes.

1. hydrogen-carbonate:L-glutamine amido-ligase (ADP-forming, carbamate-phosphorylating) (rxn00414_c0), EC 6.3.5.5, 2.7.2.9
   H2O + 2 ATP + L-Glutamine + H2CO3 => Phosphate + 2 H+ + 2 ADP + L-Glutamate + Carbamoylphosphate  (cytosol)
   Genes: QQR12326_1 and QQR12327_1
   KEGG R00575; MetaNetX MNXR96485

2. Carbamoyl-phosphate:L-aspartate carbamoyltransferase (rxn01018_c0), EC 2.1.3.2
   Carbamoylphosphate + L-Aspartate <=> Phosphate + H+ + N-Carbamoyl-L-aspartate  (cytosol)
   KEGG R01397; MetaNetX MNXR96080

3. (S)-Dihydroorotate amidohydrolase (rxn01465_c0), EC 3.5.2.3
   H2O + S-Dihydroorotate <=> H+ + N-Carbamoyl-L-aspartate  (cytosol)
   Genes: QQR12328_1
   KEGG R01993; MetaNetX MNXR97428

4. (S)-dihydroorotate:NAD+ oxidoreductase (rxn01361_c0), EC 1.3.1.14
   NAD + S-Dihydroorotate => H+ + NADH + Orotate  (cytosol)
   Genes: QQR12325_1
   KEGG R01869; MetaNetX MNXR97424

5. Orotidine-5'-phosphate:diphosphate phospho-alpha-D-ribosyl-transferase (rxn01362_c0), EC 2.4.2.10
   PRPP + Orotate => PPi + H+ + Orotidylic acid  (cytosol)
   Genes: QQR12322_1
   KEGG R01870; MetaNetX MNXR102231

6. orotidine-5'-phosphate carboxy-lyase (UMP-forming) (rxn00710_c0), EC 4.1.1.23
   H+ + Orotidylic acid => CO2 + UMP  (cytosol)
   Genes: QQR12323_1
   KEGG R00965; MetaNetX MNXR102190

7. rxn07456 (rxn07456_c0), EC 6.3.5.5, 2.7.2.9
   2 ATP + H2CO3 + NH3 => Phosphate + 2 H+ + 2 ADP + Carbamoylphosphate  (cytosol)
   Genes: QQR12326_1 and QQR12327_1
   KEGG R07641; MetaNetX MNXR96486

8. 5-fluorouridine monophosphate:diphosphate phospho-alpha-D-ribosyl-transferase (rxn11759_c0), EC 2.4.2.10
   PRPP + 5-FU => PPi + 5-Fluorouridine monophosphate  (cytosol)
   Genes: QQR12322_1
   KEGG R08231; MetaNetX MNXR95071

Genes: QQR12326_1, QQR12327_1, QQR12323_1, QQR12325_1, QQR12322_1, QQR12328_1